One subsystem of 1100700.0 (lanl/friendlyNets), a genome-scale metabolic model of Limnohabitans sp. 2KL-3: 6 reactions and 3 genes.
The model file names no subsystems; reactions are grouped by the subsystem or pathway that their identifiers have in BiGG, VMH, KEGG or MetaCyc, so a group may be only a fragment of its pathway.

- 2-Octaprenyl-3-methyl-5-hydroxy-6-methoxy-1,4-benzoquinol + S-Adenosyl-L-methionine ⇌ S-Adenosyl-homocysteine + H+ + Ubiquinol-8 in the cytosol. 5-demethylubiquinone-8 methyltransferase (EC 2.1.1.64), encoded by WP_089954540.1.
- 2-Octaprenyl-6-methoxy-1,4-benzoquinol + S-Adenosyl-L-methionine ⇌ 2-Octaprenyl3-methyl-6-methoxy- 1,4-benzoquinol + S-Adenosyl-homocysteine + H+ in the cytosol. 2-Octaprenyl-6-methoxy-benzoquinol methylase (EC 2.1.1.201), encoded by WP_089959840.1.
- O2 + 2-Octaprenyl3-methyl-6-methoxy- 1,4-benzoquinol + A(H2) → H2O + 2-Octaprenyl-3-methyl-5-hydroxy-6-methoxy-1,4-benzoquinone + an oxidized electron carrier in the cytosol. 2-octaprenyl-3-methyl-6-methoxy-1,4-benzoquinol hydroxylase (EC 1.14.-.-, 1.14.99.60), no gene assigned.
- H2O + GTP → Formate + H+ + 7,8-Dihydroneopterin 3'-triphosphate in the cytosol. GTP 7,8-8,9-dihydrolase (EC 3.5.4.16), encoded by WP_089959793.1.
- 1-4-Dihydroxy-2-naphthoate + Farnesylfarnesylgeraniol → CO2 + PPi + 2-Demethylmenaquinol 8 in the cytosol. 1,4-dihydroxy-2-naphthoate octaprenyltransferase (EC 2.5.1.74), no gene assigned.
- NADPH + O2 + H+ + 2-Octaprenyl-6-methoxyphenol → H2O + NADP + 2-Octaprenyl-6-methoxy-1,4-benzoquinol in the cytosol. 2-OCTAPRENYL-6-METHOXYPHENOL-HYDROX-RXN (EC 1.14.13.-), no gene assigned.

Genes: WP_089954540.1, WP_089959793.1, WP_089959840.1

Subsystem: superpathway of chorismate metabolism